# Ubiquinone and other terpenoid-quinone biosynthesis - Capnocytophaga sp. H2931
KEGG pathway capq00130
Organism: Capnocytophaga sp. H2931 (Prokaryotes > Bacteria > Bacteroidota > Capnocytophaga)
Genes are placed on KEGG's reference pathway by orthology. The organism may not use every step.
Class: Metabolism > Metabolism of cofactors and vitamins

Menaquinone biosynthesis, chorismate (+ polyprenyl-PP) => menaquinol (module M00116, partly present):
1. Chorismate <=> Isochorismate (R01717, EC 5.4.4.2). Catalysed by isochorismate synthase: CGC52_02530.
2. Isochorismate => 2-Succinyl-5-enolpyruvyl-6-hydroxy-3-cyclohexene-1-carboxylate. Isochorismate + 2-Oxoglutarate <=> 2-Succinyl-5-enolpyruvyl-6-hydroxy-3-cyclohexene-1-carboxylate + CO2 (R08165, EC 2.2.1.9). Catalysed by 2-succinyl-5-enolpyruvyl-6-hydroxy-3-cyclohexene-1-carboxylate synthase: CGC52_09645.
3. 2-Succinyl-5-enolpyruvyl-6-hydroxy-3-cyclohexene-1-carboxylate => (1R,6R)-6-Hydroxy-2-succinylcyclohexa-2,4-diene-1-carboxylate. Reaction R08166. No gene is listed for this step.
4. (1R,6R)-6-Hydroxy-2-succinylcyclohexa-2,4-diene-1-carboxylate => 2-Succinylbenzoate. 2-Succinylbenzoate + H2O <=> (1R,6R)-6-Hydroxy-2-succinylcyclohexa-2,4-diene-1-carboxylate (R04031, EC 4.2.1.113). Catalysed by o-succinylbenzoate synthase: CGC52_10610.
5. 2-Succinylbenzoate => 2-Succinylbenzoyl-CoA. ATP + 2-Succinylbenzoate + CoA <=> AMP + Diphosphate + 2-Succinylbenzoyl-CoA (R04030, EC 6.2.1.26). Catalysed by o-succinylbenzoate---CoA ligase: CGC52_01390.
6. 2-Succinylbenzoyl-CoA <=> 1,4-Dihydroxy-2-naphthoyl-CoA. 2-Succinylbenzoyl-CoA <=> 1,4-Dihydroxy-2-naphthoyl-CoA + H2O (R07263, EC 4.1.3.36). Catalysed by naphthoate synthase: CGC52_09155.
7. 1,4-Dihydroxy-2-naphthoyl-CoA => 1,4-Dihydroxy-2-naphthoate. 1,4-Dihydroxy-2-naphthoyl-CoA + H2O <=> 1,4-Dihydroxy-2-naphthoate + CoA (R07262, EC 3.1.2.28). Catalysed by 1,4-dihydroxy-2-naphthoyl-CoA hydrolase: CGC52_02535.
8. 1,4-Dihydroxy-2-naphthoate + all-trans-Polyprenyl diphosphate => Demethylmenaquinol. all-trans-Polyprenyl diphosphate + 1,4-Dihydroxy-2-naphthoate <=> Demethylmenaquinol + Diphosphate + CO2 (R10757, EC 2.5.1.74). Catalysed by 1,4-dihydroxy-2-naphthoate polyprenyltransferase: CGC52_07640.
9. Demethylmenaquinol => Menaquinol. Demethylmenaquinol + S-Adenosyl-L-methionine <=> Menaquinol + S-Adenosyl-L-homocysteine (R09736, EC 2.1.1.163). Catalysed by demethylmenaquinone methyltransferase / 2-methoxy-6-polyprenyl-1,4-benzoquinol methylase: CGC52_08355.

Further reactions:
2-Methoxy-6-all-trans-polyprenyl-1,4-benzoquinol => 5-Methoxy-2-methyl-3-(all-trans-polyprenyl)benzene-1,4-diol. S-Adenosyl-L-methionine + 2-Methoxy-6-all-trans-polyprenyl-1,4-benzoquinol <=> S-Adenosyl-L-homocysteine + 5-Methoxy-2-methyl-3-(all-trans-polyprenyl)benzene-1,4-diol (R09737, EC 2.1.1.201). Catalysed by demethylmenaquinone methyltransferase / 2-methoxy-6-polyprenyl-1,4-benzoquinol methylase: CGC52_08355.
2-Polyprenyl-6-methoxy-1,4-benzoquinone + S-Adenosyl-L-methionine <=> 2-Polyprenyl-3-methyl-6-methoxy-1,4-benzoquinone + S-Adenosyl-L-homocysteine (R08774). Catalysed by demethylmenaquinone methyltransferase / 2-methoxy-6-polyprenyl-1,4-benzoquinol methylase: CGC52_08355.
